One subsystem of AGORA2 Cutibacterium acnes HL056PA1, a genome-scale metabolic model of Cutibacterium acnes HL056PA1, version 2.01: 13 reactions and 15 genes.

- 5-amino-1-(5-phospho-D-ribosyl)imidazole-4-carboxylate + H+ -> 5-amino-1-(5-phospho-D-ribosyl)imidazole + CO2 in the cytosol. 5aizc decarboxylase (EC 4.1.1.21), encoded by (HMPREF9617_RS09925 and HMPREF9617_RS09920) or HMPREF9617_RS09920 or HMPREF9617_RS09925.
- 5-Hydroxyisourate + H2O <-> 5-Hydroxy-2-oxo-4-ureido-2,5-dihydro-1H-imidazole-5-carboxylate + H+ in the cytosol. 5-Hydroxyisourate amidohydrolase, encoded by HMPREF9617_RS05880 or WP_002520469.1.
- Adenosine + H2O + H+ -> Inosine + Ammonium in the cytosol. Adenosine Deaminase (EC 3.5.4.4), encoded by WP_002519568.1 or HMPREF9617_RS03205.
- Inosine + phosphate <-> Hypoxanthine + alpha-D-Ribose 1-phosphate in the cytosol. Purine-Nucleoside Phosphorylase (Inosine) (EC 2.4.2.1, 2.4.2.15), encoded by HMPREF9617_RS02720 or WP_002519602.1.
- Deoxyinosine + phosphate <-> 2-Deoxy-D-ribose 1-phosphate + Hypoxanthine in the cytosol. Purine-Nucleoside Phosphorylase (Deoxyinosine) (EC 2.4.2.1, 2.4.2.4), encoded by HMPREF9617_RS02720 or WP_002519602.1.
- 2-deoxyadenosine + phosphate <-> 2-Deoxy-D-ribose 1-phosphate + Adenine in the cytosol. Purine-Nucleoside Phosphorylase (Deoxyadenosine) (EC 2.4.2.1), encoded by HMPREF9617_RS02720 or WP_002519602.1.
- Deoxyguanosine + phosphate <-> 2-Deoxy-D-ribose 1-phosphate + Guanine in the cytosol. Purine-Nucleoside Phosphorylase (Deoxyguanosine) (EC 2.4.2.1, 2.4.2.4), encoded by HMPREF9617_RS02720 or WP_002519602.1.
- Guanine + H2O + H+ -> Ammonium + Xanthine in the cytosol. Guanine Deaminase (EC 3.5.4.3), encoded by HMPREF9617_RS03205 or WP_002519568.1.
- Diphosphate + Xanthosine 5-phosphate <-> 5-Phospho-alpha-D-ribose 1-diphosphate + Xanthine in the cytosol. Xanthine phosphoribosyltransferase, reversible (EC 2.4.2.22, 2.4.2.8), encoded by HMPREF9617_RS08480 or HMPREF9617_RS03700.
- Guanosine + phosphate <-> Guanine + alpha-D-Ribose 1-phosphate in the cytosol. Purine-Nucleoside Phosphorylase (Guanosine) (EC 2.4.2.1, 2.4.2.15), encoded by HMPREF9617_RS02720 or WP_002519602.1.
- Nebularine + phosphate <-> Purine + alpha-D-Ribose 1-phosphate in the cytosol. Purine nucleoside:orthophosphate ribosyltransferase, encoded by WP_002519602.1.
- Adenosine + H2O -> Adenine + D-ribose in the cytosol. adenosine hydrolase (EC 3.2.2.8), encoded by WP_002519490.1 or HMPREF9617_RS00020.
- H2O + IMP -> Inosine + phosphate in the cytosol. 5-Nucleotidase (IMP) (EC 3.1.3.5, 3.1.3.99), encoded by HMPREF9617_RS10320 or HMPREF9617_RS10315 or HMPREF9617_RS10325.

Genes: HMPREF9617_RS09925, HMPREF9617_RS09920, HMPREF9617_RS05880, WP_002520469.1, WP_002519568.1, HMPREF9617_RS03205, WP_002519490.1, HMPREF9617_RS00020, HMPREF9617_RS10320, HMPREF9617_RS10315, HMPREF9617_RS10325, WP_002519602.1, HMPREF9617_RS02720, HMPREF9617_RS08480, HMPREF9617_RS03700

Subsystem: Purine catabolism